60133.73 (emmamglass/ProbioticsAndWomensHealth): Peptidoglycan biosynthesis
Organism: Prevotella pallens
6 reactions and 9 genes.
The model file names no subsystems; reactions are grouped by the subsystem or pathway that their identifiers have in BiGG, VMH, KEGG or MetaCyc, so a group may be only a fragment of its pathway.
Gene identifiers with a prefix, such as thu:AC731_011185, appear to be sequence matches in KEGG and can belong to other species.

reaction | equation | compartment | EC | gene rule | PMID
rxn03140_c: Udp-N-Acetylmuramoyl-L-Alanyl-D-Glutamyl-L-Lysine:Alanyl-D-Alanine Ligase (Adp-Forming) | UDP-N-acetylmuramoyl-L-alanyl-D-glutamyl-L-lysine + ATP + Ala-Ala ⇌ UDP-N-acetylmuramoyl-L-alanyl-D-glutamyl-L-lysyl-D-alanyl-D-alanine + ADP + Phosphate + H+ | cytosol | 6.3.2.10 | thu:AC731_011185 or hmo:HM1_1592 or pit:PIN17_A0460 | -
rxn03901_c: Undecaprenyl-diphosphate phosphohydrolase | Bactoprenyl diphosphate + H2O → Undecaprenylphosphate + Phosphate + 2 H+ | cytosol | 3.6.1.27 | pit:PIN17_0148 or camg:CAMM_02930 or pit:PIN17_A1924 | -
rxn03903_c: Udpmurac(Oyl-L-Ala-D-Gamma-Glu-L-Lys-D-Ala-D-Ala):Undecaprenyl-Phosphate Phospho-N-Acetylmuramoyl-Pentapeptide-Transferase | UDPMurAc(oyl-L-Ala-D-gamma-Glu-L-Lys-D-Ala-D-Ala) + Undecaprenylphosphate ⇌ MurAc(oyl-L-Ala-D-gamma-Glu-L-Lys-D-Ala-D-Ala)-diphospho- undecaprenol + UMP | cytosol | 2.7.8.13 | pit:PIN17_A0318 | -
rxn03904_c: Udp-N-Acetylmuramoyl-L-Alanyl-Gamma-D-Glutamyl-Meso-2,6-Diaminopimeloyl-D-Alanyl-D-Alanine:Undecaprenyl-Phosphate Phospho-N-Acetylmuramoyl-Pentapeptide-Transferase | Undecaprenylphosphate + UDP-N-acetylmuramoyl-L-alanyl-D-glutamyl-6-carboxy-L-lysyl-D-alanyl- D-alanine ⇌ UMP + Undecaprenyl-diphospho-N-acetylmuramoyl-L-alanyl-D-glutamyl-meso-2-6-diaminopimeloyl-D-alanyl-D-alanine | cytosol | 2.7.8.13 | pit:PIN17_A0318 | -
rxn03408_c: Udp-N-Acetyl-D-Glucosamine:Undecaprenyl-Diphospho-N-Acetylmuramoyl-L-Alanyl-Gamma-D-Glutamyl-Meso-2,6-Diaminopimeloyl-D-Alanyl-D-Alanine 4-Beta-N-Acetylglucosaminlytransferase | Undecaprenyl-diphospho-N-acetylmuramoyl-L-alanyl-D-glutamyl-meso-2-6-diaminopimeloyl-D-alanyl-D-alanine + UDP-N-acetylglucosamine ⇌ Undecaprenyl-diphospho-N-acetylmuramoyl--N-acetylglucosamine-L-ala-D-glu-meso-2-6-diaminopimeloyl-D-ala-D-ala + UDP | cytosol | 2.4.1.227 | pit:PIN17_A0315 or lxy:O159_16300 | -
rxn03933_c: Udp-N-Acetyl-D-Glucosamine:N-Acetyl-Alpha-D-Muramyl(Oyl-L-Ala-Gamma-D-Glu-L-Lys-D-Ala-D-Ala)-Diphosphoundecaprenol 4-Beta-N-Acetylglucosaminlytransferase | MurAc(oyl-L-Ala-D-gamma-Glu-L-Lys-D-Ala-D-Ala)-diphospho- undecaprenol + UDP-N-acetylglucosamine ⇌ Undecaprenyl-diphospho-N-acetylmuramoyl-(N-acetylglucosamine)-L-alanyl-gamma-D-glutamyl-L-lysyl-D-alanyl-D-alanine + UDP | cytosol | 2.4.1.227 | pit:PIN17_A0315 or lxy:O159_16300 | -